Path2Models BMID000000140609: Phenylpropanoid biosynthesis
Organism: Corynebacterium kroppenstedtii (strain DSM 44385 / CCUG 35717)
2 reactions and 1 gene.
The model assigns no subsystems; reactions are grouped by the KEGG pathway of their KEGG reaction, so a group may be only a fragment of its pathway. Arrows are two-way because the pipeline did not curate directions.

- H2O + cis-beta-D-glucosyl-2-hydroxycinnamate <=> cis-2-coumarate + D-glucopyranose in the intracellular. beta-D-Glucosyl-2-coumarinate glucohydrolase (EC 3.2.1.21), encoded by CKROP_RS09760.
- H2O + coumarin <=> H(+) + cis-2-coumarate in the intracellular. R04999, no gene assigned.